645463.57 (emmamglass/PATHGENN), a genome-scale metabolic model of Clostridioides difficile R20291: subsystems with one or two reactions
The model file names no subsystems; reactions are grouped by the subsystem or pathway that their identifiers have in BiGG, VMH, KEGG or MetaCyc, so a group may be only a fragment of its pathway.
Gene identifiers with a prefix, such as cdf:CD630_20820, appear to be sequence matches in KEGG and can belong to other species.

S-methyl-5'-thioadenosine degradation III
- 5-Methylthioadenosine + H2O + H+ ⇌ 5'-Deoxy-5'-methylthioinosine + NH3 in the cytosol. S-Methyl-5'-Thioadenosine Amidohydrolase (EC 3.5.4.31), encoded by cdf:CD630_20820 or abao:BEQ56_08585 or cdc:CD196_2546 or barc:AOA65_0527 or cdc:CD196_1953.

superpathway of (Kdo)2-lipid A biosynthesis
- D-Ribulose5-phosphate ⇌ D-Arabinose5-phosphate in the cytosol. D-Arabinose-5-Phosphate Aldose-Ketose-Isomerase (EC 5.3.1.13), encoded by pdc:CDIF630_03312 or ncb:C0V82_16690 or cdc:CD196_3443.

vancomycin resistance I
- D-Alanine + D-Lactate + ATP ⇌ (2R)-2-(D-Alanyloxy)propanoic acid + ADP + Phosphate in the cytosol. D-Alanine:(R)-Lactate Ligase (Adp-Forming) (EC 6.1.2.1), encoded by efa:EF2294.

Caprolactam degradation
- N-Cyclohexylformamide + H+ ⇌ Cyclohexyl isocyanide + H2O in the cytosol. N-cyclohexylformamide hydro-lyase (EC 4.2.1.103), encoded by mey:TM49_15320 or sip:N597_07555.
- 2-Oxepanone + H2O → 6-Hydroxyhexanoate + H+ in the cytosol. epsilon-Caprolactone lactonohydrolase (EC 3.1.1.-, 3.1.1.17), encoded by lmoi:VV02_16325 or kphy:AOZ06_24390.

Butirosin and neomycin biosynthesis
- NAD + FMNH2 ⇌ NADH + FMN + H+ in the cytosol. FMNH2:NAD+ oxidoreductase (EC 1.5.1.-, 1.5.1.29, 1.5.1.39), encoded by mpi:Mpet_2012 or bay:RBAM_004110 or fpa:FPR_06350.
- NADPH + FMN + H+ ⇌ NADP + FMNH2 in the cytosol. FMN reductase (EC 1.5.1.-, 1.5.1.29, 1.5.1.38), encoded by mpi:Mpet_2012 or bmur:ABE28_013650 or bay:RBAM_004110 or fpa:FPR_06350.

superpathway of seleno-compound metabolism
- Selenide + O-Acetyl-L-serine ⇌ Selenocysteine + Acetate in the cytosol. O3-Acetyl-L-serine acetate-lyase (adding hydrogen sulfide) (EC 2.5.1.47), encoded by pfla:Pflav_073950 or cdf:CD630_15940 or cdf:CD630_16650.

Inositol phosphate metabolism
- scyllo-Inositol + NADP ⇌ 2-Inosose + NADPH + H+ in the cytosol. scyllo-inositol:NADP+ oxidoreductase (EC 1.1.1.-, 1.1.1.371), encoded by cdc:CD196_2699.
- (+)-chiro-inositol + NAD ⇌ (2R,3R,4S,5S,6R)-2,3,4,5,6-pentahydroxycyclohexanone + NADH + H+ in the cytosol. D-Chiro-Inositol:Nad+ Oxidoreductase (EC 1.1.1.18, 1.1.1.369), encoded by phy:AJ81_08215 or str:Sterm_4008.

Tyrosine metabolism
- 3-Fumarylpyruvate + H2O → Pyruvate + H+ + Fumarate in the cytosol. 3-Fumarylpyruvate Fumarylhydrolase (EC 3.7.1.-, 3.7.1.20, 3.7.1.5), encoded by aqt:FN924_17550 or gej:A0V43_04730.
- 3,4-Dihydroxymandelaldehyde + NADH + H+ ⇌ 3,4-Dihydroxyphenylethyleneglycol + NAD in the cytosol. 3,4-Dihydroxyphenylglycolaldehyde Reductase (EC 1.1.1.1), encoded by toc:Toce_0214 or cdc:CD196_2753 or cdc:CD196_0353 or pfu:PF0075 or pdc:CDIF630_03291.

N-Glycan biosynthesis
- GDP-mannose + Dolichyl phosphate + H+ ⇌ Dolichyl phosphate D-mannose + GDP in the cytosol. GDPmannose:dolichyl-phosphate O-beta-D-mannosyltransferase (EC 2.4.1.83), encoded by hals:D7D81_14135 or clg:Calag_0379.

glycerol degradation V
- Glycerone + Phosphoenolpyruvate → Glycerone-phosphate + Pyruvate in the cytosol. Phosphoenolpyruvate:glycerone phosphotransferase (EC 2.7.1.121), encoded by aua:M673_19535 or alf:CFBP5473_16445 or mant:BHD05_11420.

pyruvate fermentation to acetate and lactate I
- NAD + CoA + Pyruvate ⇌ NADH + CO2 + Acetyl-CoA in the cytosol. Pyruvate Dehydrogenase (EC 1.2.1.-, 1.2.1.M10, 1.2.4.1), encoded by cdc:CD196_0040 or lgo:JCM16774_1759 or lhf:JCM16775_0837 or cdc:CD196_0669 or cdc:CD196_0039.

superpathway of cytosolic glycolysis (plants), pyruvate dehydrogenase and TCA cycle
- NAD + CoA + 2-Oxoglutarate ⇌ NADH + CO2 + Succinyl-CoA in the cytosol. 2-Oxoglutarate dehydrogenase complex (EC 1.2.1.M9, 1.2.4.2, 1.8.1.4), encoded by cdc:CD196_0040 or cdc:CD196_0669.

citrate lyase activation
- Dephospho-CoA + ATP ⇌ 2'-(5''-triphosphoribosyl)-3'-dephospho-CoA + Adenine in the cytosol. Atp:3'-Dephospho-Coa 5-Triphosphoribosyltransferase (EC 2.4.2.52, 2.7.8.25), encoded by auh:AWM75_07060.

Phosphonate and phosphinate metabolism
- Ciliatine + Pyruvate ⇌ L-Alanine + Phosphonoacetaldehyde in the cytosol. (2-Aminoethyl)phosphonate:pyruvate aminotransferase (EC 2.6.1.37), encoded by cdc:CD196_0687.
- Phosphonoacetaldehyde + H2O → Phosphate + H+ + Acetaldehyde in the cytosol. 2-Phosphonoacetaldehyde phosphonohydrolase (EC 3.11.1.1), encoded by cdc:CD196_2693.

Biosynthesis of ansamycins
- Aminofructose 6-phosphate + ribose-5-phosphate ⇌ Iminoerythrose 4-phosphate + Sedoheptulose7-phosphate in the cytosol. 1-deoxy-1-imino-D-erythrose 4-phosphate synthase (EC 2.2.1.1), encoded by cdf:CD630_23210 or cdf:CD630_23220 or cdf:CD630_34590 or cdf:CD630_34600 or rfa:A3L23_04943 or apv:Apar_0129.

Carbon fixation in photosynthetic organisms
- D-fructose-6-phosphate + Glyceraldehyde3-phosphate ⇌ D-Xylulose5-phosphate + D-Erythrose4-phosphate in the cytosol. Transketolase, Putative (EC 2.2.1.1), encoded by cdf:CD630_23210 or cdf:CD630_23220 or cdf:CD630_34590 or cdf:CD630_34600 or rfa:A3L23_04943 or apv:Apar_0129.
- Glycerone-phosphate + D-Erythrose4-phosphate ⇌ Sedoheptulose 1,7-bisphosphate in the cytosol. Sedoheptulose 1,7-Bisphosphate D-Glyceraldehyde-3-Phosphate-Lyase (EC 4.1.2.-, 4.1.2.13), encoded by cdc:CD196_2932 or cdc:CD196_0388.

molybdenum cofactor biosynthesis
- Molybdopterin + ATP ⇌ 5'-O-{[({[(5aR,8R,9aR)-2-amino-4-oxo-6-sulfanyl-7-sulfido-3,5,5a,8,9a,10-hexahydro-4H-pyrano[3,2-g]pteridin-8-yl]methoxy}phosphinato)oxy]phosphinato}adenosine + PPi in the cytosol. ATP:molybdopterin adenylyltransferase (EC 2.7.7.75), encoded by pdc:CDIF630_01900 or psub:Pelsub_P1356.
- Molybdate + H+ + 5'-O-{[({[(5aR,8R,9aR)-2-amino-4-oxo-6-sulfanyl-7-sulfido-3,5,5a,8,9a,10-hexahydro-4H-pyrano[3,2-g]pteridin-8-yl]methoxy}phosphinato)oxy]phosphinato}adenosine ⇌ Mo-molybdopterin + H2O + AMP in the cytosol. Adenylyl-Molybdopterin:Molybdate Molybdate Transferase (Amp-Forming) (EC 2.10.1.1), encoded by aai:AARI_04680 or cdc:CD196_0962 or lxl:KDY119_02433 or dde:Dde_3228 or iva:Isova_2221 or vsh:BSZ05_14525.

cyanate degradation
- H+ + H2CO3 ⇌ H2O + CO2 in the cytosol. Carbonic acid hydro-lyase (EC 4.2.1.1), encoded by cdf:CD630_22130 or aza:AZKH_0511.

nylon-6 oligomer degradation
- N-(6-Aminohexanoyl)-6-aminohexanoate + H2O ⇌ 2 Epsilcapramine in the cytosol. N-(6-Aminohexanoyl)-6-aminohexanoate amidohydrolase (EC 3.5.1.46), encoded by arr:ARUE_c40930.

acetyl-CoA fermentation to butanoate II
- 3-Hydroxybutanoyl-CoA + NADP ⇌ Acetoacetyl-CoA + NADPH + H+ in the cytosol. (S)-3-Hydroxybutanoyl-CoA:NADP+ oxidoreductase (EC 1.1.1.157, 1.1.1.36), encoded by cdf:CD630_10580.

trehalose degradation I (low osmolarity)
- H2O + Trehalose 6-phosphate ⇌ beta-D-Glucose + beta-D-Glucose 6-phosphate in the cytosol. R06113 (EC 3.2.1.122, 3.2.1.93), encoded by pdc:CDIF630_01494 or cdc:CD196_2354 or elp:P12B_c3817 or cdc:CD196_2883 or cdc:CD196_2847 or cdf:CD630_08640.

C5-Branched dibasic acid metabolism
- S-Citramalate + Succinyl-CoA ⇌ L-Citramalyl-CoA + Succinate in the cytosol. Succinyl-CoA:citramalate CoA-transferase (EC 2.8.3.7), encoded by cau:Caur_0178.

Synthesis and degradation of ketone bodies
- (R)-3-Hydroxybutanoate + NAD ⇌ NADH + H+ + Acetoacetate in the cytosol. 3-Hydroxybutanoate:Nad+ Oxidoreductase, Glyoxysome (EC 1.1.1.30), encoded by cdf:CD630_26790.
- HMG-CoA → Acetyl-CoA + Acetoacetate in the cytosol. Hydroxymethylglutaryl Coenzyme A Lyase (EC 4.1.3.4), encoded by cdc:CD196_0747.

Metabolism of xenobiotics by cytochrome P450
- Chloral hydrate + NADH + H+ ⇌ Trichloroethanol + H2O + NAD in the cytosol. Trichloroethanol:NAD+ oxidoreductase (EC 1.1.1.1), encoded by toc:Toce_0214 or pfu:PF0075.

Naphthalene degradation
- (2-Naphthyl)methanol + NAD ⇌ 2-Naphthaldehyde + NADH + H+ in the cytosol. Alcohol:Nad+ Oxidoreductase (EC 1.1.1.1), encoded by toc:Toce_0214 or cdc:CD196_2753 or cdc:CD196_0353 or pfu:PF0075 or pdc:CDIF630_03291.
- 1-Naphthalenemethanol + NAD ⇌ 1-Naphthaldehyde + NADH + H+ in the cytosol. 1-Hydroxymethylnaphthalene:Nad+ Oxidoreductase (EC 1.1.1.1), encoded by toc:Toce_0214 or cdc:CD196_2753 or cdc:CD196_0353 or pfu:PF0075 or pdc:CDIF630_03291.

Retinol metabolism
- Retinol + NAD ⇌ Retinal + NADH + H+ in the cytosol. Retinol Dehydrogenase (EC 1.1.1.1, 1.1.1.105), encoded by toc:Toce_0214 or pfu:PF0075.

Fatty acid elongation
- Acetyl-CoA + Butyryl-CoA ⇌ 3-Oxohexanoyl-CoA + CoA in the cytosol. Acetyl-Coa C-Acyltransferase, Putative / 3-Ketoacyl-Coa Thiolase, Putative (EC 2.3.1.16, 2.3.1.9), encoded by cdc:CD196_2517 or cdf:CD630_10590 or cdc:CD196_2758.
- H2O + Palmitoyl-CoA → CoA + H+ + Palmitate in the cytosol. Palmitoyl-Coa Deacylase (EC 3.1.2.2, 3.1.2.22), encoded by hhy:Halhy_3688 or rst:ATY39_10555.

Steroid degradation
- 1,4-Androstadiene-3,17-dione + NADH + O2 + H+ → 9alpha-Hydroxyandrosta-1,4-diene-3,17-dione + H2O + NAD in the cytosol. Androsta-1,4-Diene-3,17-Dione,Nadh:Oxygen Oxidoreductase (9Alpha-Hydroxylating) (EC 1.14.13.142), encoded by gmr:GmarT_59890.

Carotenoid biosynthesis
- Lycopene → gamma-Carotene in the cytosol. Lycopene Beta-Cyclase (EC 5.5.1.19), encoded by ava:Ava_4521.

Biosynthesis of vancomycin group antibiotics
- (S)-4-Hydroxymandelate + FMN ⇌ 4-Hydroxybenzoylformate + FMNH2 in the cytosol. rxn04482, encoded by cdc:CD196_2228 or cdc:CD196_1125.

Steroid hormone biosynthesis
- Estrone 3-sulfate + H2O → Estrone + Sulfate + H+ in the cytosol. Estrone 3-sulfate sulfohydrolase (EC 3.1.6.1, 3.1.6.2), encoded by vir:X953_15095.

enterobacterial common antigen biosynthesis
- Undecaprenylphosphate + UDP-N-acetylglucosamine ⇌ Undecaprenyl diphospho N-acetyl-glucosamine + UMP in the cytosol. Udp-N-Acetyl-D-Glucosamine:Undecaprenyl-Phosphate N-Acetyl-D-Glucosamine Phosphotransferase (EC 2.7.8.33), encoded by pdc:CDIF630_01367.

Arachidonic acid metabolism
- 15(S)-HPETE + 2 GSH → Oxidized glutathione + 15(S)-HETE + H2O in the cytosol. Glutathione: 15-HPETE oxidoreductase (EC 1.11.1.9), encoded by hyh:D3Y59_01250.
- 5(S)-HPETE + 2 GSH → 5-HETE + H2O + Oxidized glutathione in the cytosol. Glutathione: 5-HPETE oxidoreductase (EC 1.11.1.9), encoded by hyh:D3Y59_01250.

Xylene degradation
- 2-Hydroxy-5-methyl-cis,cis-muconic semialdehyde + H2O → 2-Hydroxy-cis-hex-2,4-dienoate + Formate + H+ in the cytosol. 2-Hydroxy-5-methyl-cis,cis-muconic-semialdehyde formylhydrolase (EC 3.7.1.9), encoded by pnp:IJ22_48610.

Tropane, piperidine and pyridine alkaloid biosynthesis
- (E)-Cinnamoyl-CoA + PLCT ⇌ (R)-Phenyllactyl-CoA + H+ + (E)-Cinnamate in the cytosol. (E)-cinnamoyl-CoA:(R)-phenyllactate CoA-transferase (EC 2.8.3.17), encoded by piv:NCTC13079_00074 or cby:CLM_3725.

Biosynthesis of siderophore group nonribosomal peptides
- Isochorismate + H2O ⇌ 2,3-Dihydroxy-2,3-dihydrobenzoate + Pyruvate in the cytosol. Isochorismate pyruvate-hydrolase (EC 3.3.2.1), encoded by thp:BG95_01290.

dTDP-3-acetamido-alpha-D-fucose biosynthesis
- dTDP-4-oxo-6-deoxy-D-glucose ⇌ TDP-3-keto-6-deoxy--alphaD-galactose in the cytosol. Dtdp-4-Dehydro-6-Deoxy-Alpha-D-Glucopyranose:Dtdp-3-Dehydro-6-Deoxy-Alpha-D-Galactopyranose Isomerase (EC 5.3.2.3), encoded by ag:AAS55720.
- dTDP-3-amino-3,6-dideoxy-alpha-D-galactopyranose + 2-Oxoglutarate ⇌ TDP-3-keto-6-deoxy--alphaD-galactose + L-Glutamate in the cytosol. Dtdp-3-Amino-3,6-Dideoxy-Alpha-D-Galactopyranose:2-Oxoglutarate Aminotransferase (EC 2.6.1.90), encoded by ag:AAS55722.

Geraniol degradation
- 3-Hydroxy-3-(4-methylpent-3-en-1-yl)glutaryl-CoA ⇌ 7-Methyl-3-oxo-6-octenoyl-CoA + Acetate in the cytosol. 3-Hydroxy-3-(4-Methylpent-3-En-1-Yl)Glutaryl-Coa Acetate-Lyase (7-Methyl-3-Oxooct-6-Enoyl-Coa-Forming) (EC 4.1.3.26, 4.1.3.4), encoded by cdc:CD196_0747.

Biosynthesis of 12-, 14- and 16-membered macrolides
- dTDP-L-mycarose + Demethyllactenocin ⇌ Demethylmacrocin + dTDP in the cytosol. Dtdp-L-Mycarose:Demethyllactenocin 4'-O-Alpha-Mycarosyltransferase (EC 2.4.1.-), encoded by ag:AAD41824.

Ether lipid metabolism
- Plasmenylethanolamine + H2O ⇌ 2-Acyl-1-(1-alkenyl)-sn-glycero-3-phosphate + H+ + Aminoethanol in the cytosol. R07385 (EC 3.1.4.4), encoded by dex:HWD60_04795.

Aminoacyl-tRNA biosynthesis
- Glu-tRNA(Gln) + H2O + ATP + L-Glutamine ⇌ Gln-tRNA(Gln) + ADP + Phosphate + L-Glutamate + H+ in the cytosol. Glu-Trna(Gln):L-Glutamine Amido-Ligase(Adp-Forming) (EC 6.3.5.7), encoded by meth:MBMB1_0186.

oleoresin monoterpene volatiles biosynthesis
- Geranyldiphosphate → (-)-beta-Phellandrene + PPi + H+ in the cytosol. (-)-Beta-Phellandrene Synthase (EC 4.2.3.52), no gene assigned.

iron reduction and absorption
- 2 Fe2+ [extracellular] ⇌ 2 Fe2+ [cytosol]. RXN-9458.ce, no gene assigned.

rubber biosynthesis
- Isopentenyldiphosphate + Farnesyldiphosphate → trans,trans,cis-Geranylgeranyl diphosphate + PPi + H+ in the cytosol. Farnesyl Diphosphate:Isopentenyl Diphosphate Farnesyl Cistransferase (EC 2.5.1.-), no gene assigned.

L-methionine biosynthesis IV (archaea)
- 3 H+ + H2S + L-Aspartate4-semialdehyde + 2 Reduced-ferredoxins ⇌ H2O + Homocysteine + 2 Oxidized-ferredoxins in the cytosol. rxn41427_c (EC 2.8.1.m), no gene assigned.

poly(ribitol phosphate) wall teichoic acid biosynthesis I (B. subtilis)
- Undecaprenyl diphospho N-acetyl-glucosamine + UDP-N-acetyl-D-mannosamine ⇌ N-Acetyl-beta-D-mannosaminyl-1,4-N-acetyl-D- glucosaminyldiphosphoundecaprenol + UDP in the cytosol. Udp-N-Acetyl-D-Mannosamine:N-Acetyl-Beta-D-Glucosaminyldiphosphoundecaprenol Beta-1,4-N-Acetylmannosaminyltransferase (EC 2.4.1.187), no gene assigned.

L-lysine biosynthesis I
- Pyruvate + L-Aspartate4-semialdehyde → Dihydrodipicolinate + 2 H2O + H+ in the cytosol. L-Aspartate-4-Semialdehyde Hydro-Lyase (Adding Pyruvate And Cyclizing) (EC 4.2.1.52), no gene assigned.

nitrate reduction I (denitrification)
- Nitrite [extracellular] + Nitrate [extracellular] ⇌ Nitrite [cytosol] + Nitrate [cytosol]. nitrate transport in via nitrite antiport, no gene assigned.

assimilatory sulfate reduction II
- 3 H2O + H2S + 6 Oxidized-ferredoxins ⇌ 6 H+ + Sulfite + 6 Reduced-ferredoxins in the cytosol. SULFITE-REDUCTASE-FERREDOXIN-RXN (EC 1.8.7.1), no gene assigned.